Chlorocyclohexane and chlorobenzene degradation - Azospirillum sp. TSA2s
KEGG pathway azp00361
Organism: Azospirillum sp. TSA2s (Prokaryotes > Bacteria > Alphaproteobacteria > Azospirillum)
Derived from the reference map by orthology, which does not show that the pathway is active here.
Only part of this genome's gene assignments is listed here.
Class: Metabolism > Xenobiotics biodegradation and metabolism

Reactions:
2-Chloromaleylacetate => 2-Maleylacetate. 2-Chloromaleylacetate + NADH <=> 2-Maleylacetate + NAD+ + Cl- (R05355, EC 1.3.1.32). Catalysed by maleylacetate reductase: E6C67_04925.
2,5-Dichloro-carboxymethylenebut-2-en-4-olide => 2,5-Dichloro-4-oxohex-2-enedioate. 2,5-Dichloro-carboxymethylenebut-2-en-4-olide + H2O <=> 2,5-Dichloro-4-oxohex-2-enedioate (R06835, EC 3.1.1.45). Catalysed by carboxymethylenebutenolidase: E6C67_17880, E6C67_23820.
2,5-Dichloro-4-oxohex-2-enedioate => 2-Chloro-3-oxoadipate. 2,5-Dichloro-4-oxohex-2-enedioate + 2 NADH + 2 H+ <=> 2-Chloro-3-oxoadipate + Hydrochloric acid + 2 NAD+ (R06848, EC 1.3.1.32). Catalysed by maleylacetate reductase: E6C67_04925.
cis-2-Chloro-4-carboxymethylenebut-2-en-1,4-olide => 2-Chloromaleylacetate. cis-2-Chloro-4-carboxymethylenebut-2-en-1,4-olide + H2O <=> 2-Chloromaleylacetate (R05511, EC 3.1.1.45). Catalysed by carboxymethylenebutenolidase: E6C67_17880, E6C67_23820.
trans-4-Carboxymethylenebut-2-en-4-olide => 2-Maleylacetate. trans-4-Carboxymethylenebut-2-en-4-olide + H2O <=> 2-Maleylacetate (R06838, EC 3.1.1.45). Catalysed by carboxymethylenebutenolidase: E6C67_17880, E6C67_23820.
cis-4-Carboxymethylenebut-2-en-4-olide => 2-Maleylacetate. cis-4-Carboxymethylenebut-2-en-4-olide + H2O <=> 2-Maleylacetate (R03893, EC 3.1.1.45). Catalysed by carboxymethylenebutenolidase: E6C67_17880, E6C67_23820.
Protoanemonin => cis-Acetylacrylate. Protoanemonin + H2O <=> cis-Acetylacrylate (R05510, EC 3.1.1.45). Catalysed by carboxymethylenebutenolidase: E6C67_17880, E6C67_23820.
2,3,5-Trichlorodienelactone => 2,3,5-Trichloromaleylacetate. 2,3,5-Trichlorodienelactone + H2O <=> 2,3,5-Trichloromaleylacetate (R09136, EC 3.1.1.45). Catalysed by carboxymethylenebutenolidase: E6C67_17880, E6C67_23820.
2,3,5-Trichloromaleylacetate => 2,4-Dichloro-3-oxoadipate. 2,3,5-Trichloromaleylacetate + 2 NADH + 2 H+ <=> 2,4-Dichloro-3-oxoadipate + 2 NAD+ + Hydrochloric acid (R09137, EC 1.3.1.32). Catalysed by maleylacetate reductase: E6C67_04925.
2,3,5-Trichloromaleylacetate => 2,4-Dichloro-3-oxoadipate. 2,3,5-Trichloromaleylacetate + 2 NADPH + 2 H+ <=> 2,4-Dichloro-3-oxoadipate + 2 NADP+ + Hydrochloric acid (R09138, EC 1.3.1.32). Catalysed by maleylacetate reductase: E6C67_04925.
